Pathway: Vitamin B6 metabolism - Staphylococcus aureus subsp. aureus MW2 (CA-MRSA)
KEGG pathway sam00750
Organism: Staphylococcus aureus subsp. aureus MW2 (CA-MRSA) (Prokaryotes > Bacteria > Bacilli > Staphylococcus)
Projected from a reference pathway through KEGG orthologs, so not all of it need apply to this organism.
Class: Metabolism > Metabolism of cofactors and vitamins

Reactions
* D-Ribose 5-phosphate + D-Glyceraldehyde 3-phosphate + L-Glutamine => Pyridoxal phosphate. D-Ribose 5-phosphate + D-Glyceraldehyde 3-phosphate + L-Glutamine <=> Pyridoxal phosphate + L-Glutamate + 3 H2O + Orthophosphate (R10089, EC 4.3.3.6). Catalysed by pyridoxal 5'-phosphate synthase pdxS subunit: MW0474; pyridoxal 5'-phosphate synthase pdxT subunit: MW0475.
* O-Phospho-4-hydroxy-L-threonine => 4-Hydroxy-L-threonine. O-Phospho-4-hydroxy-L-threonine + H2O <=> 4-Hydroxy-L-threonine + Orthophosphate (R05086, EC 4.2.3.1). Catalysed by threonine synthase: thrC (MW1216).
* Pyridoxal => Pyridoxal phosphate. ATP + Pyridoxal <=> ADP + Pyridoxal phosphate (R00174, EC 2.7.1.35). Catalysed by pyridoxine kinase: ORFID:MW0535 (MW0535).
* Pyridoxine => Pyridoxine phosphate. ATP + Pyridoxine <=> ADP + Pyridoxine phosphate (R01909, EC 2.7.1.35). Catalysed by pyridoxine kinase: ORFID:MW0535.
* Pyridoxamine => Pyridoxamine phosphate. ATP + Pyridoxamine <=> ADP + Pyridoxamine phosphate (R02493, EC 2.7.1.35). Catalysed by pyridoxine kinase: ORFID:MW0535.

Modules complete in this genome
* Pyridoxal phosphate biosynthesis, R5P + glyceraldehyde-3P + glutamine => pyridoxal-P (M00916)
